Iron uptake and metabolism in an organism or community that the file does not name
Subsystem of SRR9219961.asm1 (Gibbons-Lab/2021_microbiome_course_data), a genome-scale metabolic model of an organism or community that the file does not name. It holds 8 reactions and 4 genes.
The model file names no subsystems; reactions are grouped by the subsystem or pathway that their identifiers have in BiGG, VMH, KEGG or MetaCyc, so a group may be only a fragment of its pathway.

- Carboxymycobactin T (R=8 carbon, final carbon is carboxyl group) [cytosol] + H+ [periplasm] → Carboxymycobactin T (R=8 carbon, final carbon is carboxyl group) [periplasm] + H+ [cytosol]. Carboxymycobactin secretion  to periplasm, no gene assigned.
- Carboxymycobactin T (R=8 carbon, final carbon is carboxyl group) [periplasm] + H+ [periplasm] → Carboxymycobactin T (R=8 carbon, final carbon is carboxyl group) [extracellular space] + H+ [cytosol]. Carboxymycobactin secretion  to extracellular, no gene assigned.
- ATP [cytosol] + Fe(III)dicitrate [periplasm] + H2O [cytosol] → ADP [cytosol] + Fe(III)dicitrate [cytosol] + H+ [cytosol] + Phosphate [cytosol]. Iron transport from ferric dicitrate via ABC system  periplasm, encoded by k141_220_65 or k141_242_54 or (k141_242_52 and k141_242_54).
- 2 Citrate + Iron (Fe3+) ⇌ Fe(III)dicitrate in the cytosol. Ferric dicitrate chelation, spontaneous (no gene).
- Ferrypyoverdine P putida KT2440 specific [extracellular space] + H+ [periplasm] → Ferrypyoverdine P putida KT2440 specific [periplasm] + H+ [cytosol]. Ferrypioverdine  Pputida specific  Ton dependent transport, no gene assigned.
- 2 Ferrypyoverdine P putida KT2440 specific + Reduced pyrroloquinoline-quinone ⇌ 2 Fe2+ + 2 H+ + Pyrroloquinoline-quinone + 2 Pyoverdine P putida specific in the periplasm. Ferrypyoverdine  dissociation reduction  Pputida specific, no gene assigned.
- ATP [cytosol] + H2O [cytosol] + Pyoverdine P putida specific [periplasm] → ADP [cytosol] + H+ [cytosol] + Phosphate [cytosol] + Pyoverdine P putida specific [extracellular space]. Pyoverdine export system, encoded by k141_145_7.
- Iron (Fe3+) + Pyoverdine P putida specific ⇌ Ferrypyoverdine P putida KT2440 specific in the extracellular space. Ferripyoverdine complex formation  P putida KT2440 specific, spontaneous (no gene).